Path2Models BMID000000141050: Vitamin B6 metabolism
Organism: Clostridium kluyveri (strain NBRC 12016)
2 reactions and 3 genes.
The model assigns no subsystems; reactions are grouped by the KEGG pathway of their KEGG reaction, so a group may be only a fragment of its pathway. Arrows are two-way because the pipeline did not curate directions.

- H(+) + pyridoxal 5'-phosphate + 3 H2O + L-glutamate + phosphate <-> D-ribulose 5-phosphate(2-) + L-glutamine zwitterion + D-glyceraldehyde 3-phosphate in the intracellular. Pyridoxal 5-phosphate synthase (EC 4.3.3.6), encoded by CKR_2129 or CKR_2130.
- H2O + 4-(phosphonooxy)-L-threonine <-> 4-hydroxy-L-threonine + phosphate in the intracellular. O-Phospho-4-hydroxy-L-threonine phospho-lyase (adding water) (EC 4.2.3.1), encoded by CKR_0626.

Genes: CKR_2129, CKR_2130, CKR_0626